Cardiolipin Biosynthesis CL(14:1(9Z)/16:0/18:1(11Z)/18:1(11Z)) (SMP0097255, PW098278)

Organism: Drosophila melanogaster
Category: Metabolic

Description:
Cardiolipin (CL) is an important component of the inner mitochondrial membrane where it constitutes about 20% of the total lipid composition. It is essential for the optimal function of numerous enzymes that are involved in mitochondrial energy metabolism (Wikipedia). Cardiolipin biosynthesis occurs mainly in the mitochondria, but there also exists an alternative synthesis route for CDP-diacylglycerol that takes place in the endoplasmic reticulum. This second route may supplement this pathway. All membrane-localized enzymes are coloured dark green in the image. First, dihydroxyacetone phosphate (or glycerone phosphate) from glycolysis is used by the cytosolic enzyme glycerol-3-phosphate dehydrogenase [NAD(+)] to synthesize sn-glycerol 3-phosphate. Second, the mitochondrial outer membrane enzyme glycerol-3-phosphate acyltransferase esterifies an acyl-group to the sn-1 position of sn-glycerol 3-phosphate to form 1-acyl-sn-glycerol 3-phosphate (lysophosphatidic acid or LPA). Third, the enzyme 1-acyl-sn-glycerol-3-phosphate acyltransferase converts LPA into phosphatidic acid (PA or 1,2-diacyl-sn-glycerol 3-phosphate) by esterifying an acyl-group to the sn-2 position of the glycerol backbone. PA is then transferred to the inner mitochondrial membrane to continue cardiolipin synthesis. Fourth, magnesium-dependent phosphatidate cytidylyltransferase catalyzes the conversion of PA into CDP-diacylglycerol. Fifth, CDP-diacylglycerol--glycerol-3-phosphate 3-phosphatidyltransferase synthesizes phosphatidylglycerophosphate (PGP). Sixth, phosphatidylglycerophosphatase and protein-tyrosine phosphatase dephosphorylates PGP to form phosphatidylglycerol (PG). Last, cardiolipin synthase catalyzes the synthesis of cardiolipin by transferring a phosphatidyl group from a second CDP-diacylglycerol to PG. It requires a divalent metal cation cofactor.

Proteins:
Phosphatidate cytidylyltransferase (CdsA-RA, B6IDT4); BcDNA.GH07066 (mino, Q9Y137); 1-acyl-sn-glycerol-3-phosphate acyltransferase (Agpat1, Q9VYJ4); Glycerol-3-phosphate dehydrogenase [NAD(+)], cytoplasmic (Gpdh, Q9VML0); CDP-diacylglycerol--glycerol-3-phosphate 3-phosphatidyltransferase (PL D, Q9VE36); Phosphatidylglycerophosphatase and protein-tyrosine phosphatase 1 (PTPMT1, Q9VCI6); Probable cardiolipin synthase (CMP-forming) (CLS, Q9VBN4)

Metabolites:
CDP-DG(14:1(9Z)/16:0); CDP-DG(18:1(11Z)/18:1(11Z)); CL(14:1(9Z)/16:0/18:1(11Z)/18:1(11Z)); Coenzyme A; Cytidine monophosphate; Cytidine triphosphate; Dihydroxyacetone phosphate; Glycerol 3-phosphate; Hydrogen Ion; LPA(14:1(9Z)/0:0); Myristoleoyl-CoA; NAD; NADH; PA(14:1(9Z)/16:0); PG(14:1(9Z)/16:0); PGP(14:1(9Z)/16:0); Palmityl-CoA; Phosphate; Pyrophosphate; Water

Reactions and transport:
1. NADH + Dihydroxyacetone phosphate + Hydrogen Ion => NAD + Glycerol 3-phosphate; catalysed by Glycerol-3-phosphate dehydrogenase [NAD(+)], cytoplasmic (Gpdh)
2. Myristoleoyl-CoA + Glycerol 3-phosphate => Coenzyme A + LPA(14:1(9Z)/0:0); catalysed by BcDNA.GH07066 (mino)
3. Palmityl-CoA + LPA(14:1(9Z)/0:0) => Coenzyme A + PA(14:1(9Z)/16:0); catalysed by 1-acyl-sn-glycerol-3-phosphate acyltransferase (Agpat1)
4. Transport: PA(14:1(9Z)/16:0) [Mitochondrial Outer Membrane] => PA(14:1(9Z)/16:0) [Mitochondrial Inner Membrane]
5. Cytidine triphosphate + PA(14:1(9Z)/16:0) => Pyrophosphate + CDP-DG(14:1(9Z)/16:0); catalysed by Phosphatidate cytidylyltransferase (CdsA-RA); EC 2.7.7.41
6. CDP-DG(14:1(9Z)/16:0) + Glycerol 3-phosphate => Cytidine monophosphate + PGP(14:1(9Z)/16:0); catalysed by CDP-diacylglycerol--glycerol-3-phosphate 3-phosphatidyltransferase (PL D); EC 2.7.8.5
7. Water + PGP(14:1(9Z)/16:0) => PG(14:1(9Z)/16:0) + Phosphate; catalysed by Phosphatidylglycerophosphatase and protein-tyrosine phosphatase 1 (PTPMT1)
8. PG(14:1(9Z)/16:0) + CDP-DG(18:1(11Z)/18:1(11Z)) => Cytidine monophosphate + CL(14:1(9Z)/16:0/18:1(11Z)/18:1(11Z)); catalysed by Probable cardiolipin synthase (CMP-forming) (CLS)

Linked pathways:
Glycolysis via Dihydroxyacetone phosphate